One subsystem of Path2Models BMID000000141310, a genome-scale metabolic model of Propionibacterium acnes (strain KPA171202 / DSM 16379): 4 reactions and 3 genes.
The model assigns no subsystems; reactions are grouped by the KEGG pathway of their KEGG reaction, so a group may be only a fragment of its pathway. Arrows are two-way because the pipeline did not curate directions.

reaction | equation | compartment | EC | gene rule | PMID
3-Hydroxypropionyl-CoA hydro-lyase | H2O + acryloyl-CoA(4-) <-> 3-hydroxypropanoyl-CoA(4-) | intracellular | 4.2.1.116, 4.2.1.17 | PPA1899 | -
(R)-Pantoate:beta-alanine ligase (AMP-forming) | H(+) + diphosphate(3-) + AMP + (R)-pantothenate <-> beta-alanine zwitterion + ATP + (R)-pantoate | intracellular | 6.3.2.1 | MetaCyc_GHO9_1222_MONOMER | -
3-Oxopropanoate:NAD+ oxidoreductase (decarboxylating, CoA-acetylating) | CoA + 3-oxopropanoate + NAD(+) <-> NADH(2-) + CO(2) + acetyl-CoA(4-) | intracellular | 1.2.1.-, 1.2.1.18, 1.2.1.27 | PPA0461 | -
3-Oxopropanoate:NADP+ oxidoreductase (decarboxylating, CoA-acetylating) | CO(2) + acetyl-CoA(4-) + NADPH <-> CoA + 3-oxopropanoate + NADP(+) | intracellular | 1.2.1.-, 1.2.1.18 | PPA0461 | -

Subsystem: beta-Alanine metabolism